Microbial metabolism in diverse environments - Burkholderia cepacia GG4 (part 3 of 3)
KEGG pathway bct01120
Organism: Burkholderia cepacia GG4 (Prokaryotes > Bacteria > Betaproteobacteria > Burkholderia)
The steps and any description are KEGG's general ones. This genome's genes are matched to them by orthology.

[Further reactions]
* O-Phospho-L-homoserine <=> L-Threonine. O-Phospho-L-homoserine + H2O <=> L-Threonine + Orthophosphate (R01466, EC 4.2.3.1). Catalysed by threonine synthase: GEM_1571.
* L-Threonine <=> Glycine. L-Threonine <=> Glycine + Acetaldehyde (R00751, EC 4.1.2.48). Catalysed by threonine aldolase: GEM_5728.
* L-Homoserine <=> L-Aspartate 4-semialdehyde. L-Homoserine + NAD+ <=> L-Aspartate 4-semialdehyde + NADH + H+ (R01773, EC 1.1.1.3). Catalysed by homoserine dehydrogenase: GEM_1570.
* L-Homoserine <=> L-Aspartate 4-semialdehyde. L-Homoserine + NADP+ <=> L-Aspartate 4-semialdehyde + NADPH + H+ (R01775, EC 1.1.1.3). Catalysed by homoserine dehydrogenase: GEM_1570.
* L-Homoserine <=> O-Succinyl-L-homoserine. Succinyl-CoA + L-Homoserine <=> CoA + O-Succinyl-L-homoserine (R01777, EC 2.3.1.46). Catalysed by homoserine O-acetyltransferase/O-succinyltransferase: GEM_0335.
* Testosterone <=> Androstenedione. Testosterone + NAD+ <=> Androstenedione + NADH + H+ (R01836, EC 1.1.1.51). Catalysed by 3(or 17)beta-hydroxysteroid dehydrogenase: GEM_4149.
* Androstenedione <=> Androsta-1,4-diene-3,17-dione. Androstenedione + Acceptor <=> Androsta-1,4-diene-3,17-dione + Reduced acceptor (R09884, EC 1.3.99.4). Catalysed by 3-oxosteroid 1-dehydrogenase: GEM_3819, GEM_4009.
* Androsta-1,4-diene-3,17-dione <=> 9alpha-Hydroxyandrosta-1,4-diene-3,17-dione. Androsta-1,4-diene-3,17-dione + 2 Reduced ferredoxin + 2 H+ + Oxygen <=> 9alpha-Hydroxyandrosta-1,4-diene-3,17-dione + 2 Oxidized ferredoxin + H2O (R09860, EC 1.14.15.30). Catalysed by 3-ketosteroid 9alpha-monooxygenase subunit A: GEM_4096, GEM_4102; 3-ketosteroid 9alpha-monooxygenase subunit B: GEM_4012.
* 3-Hydroxy-9,10-secoandrosta-1,3,5(10)-triene-9,17-dione <=> 3,4-Dihydroxy-9,10-secoandrosta-1,3,5(10)-triene-9,17-dione. 3-Hydroxy-9,10-secoandrosta-1,3,5(10)-triene-9,17-dione + Reduced FMN + Oxygen <=> 3,4-Dihydroxy-9,10-secoandrosta-1,3,5(10)-triene-9,17-dione + FMN + H2O (R09819, EC 1.14.14.12). Catalysed by 3-hydroxy-9,10-secoandrosta-1,3,5(10)-triene-9,17-dione monooxygenase: GEM_4008.
* 3,4-Dihydroxy-9,10-secoandrosta-1,3,5(10)-triene-9,17-dione <=> 3-Hydroxy-5,9,17-trioxo-4,5:9,10-disecoandrosta-1(10),2-dien-4-oate. 3,4-Dihydroxy-9,10-secoandrosta-1,3,5(10)-triene-9,17-dione + Oxygen <=> 3-Hydroxy-5,9,17-trioxo-4,5:9,10-disecoandrosta-1(10),2-dien-4-oate (R04597, EC 1.13.11.25). Catalysed by 3,4-dihydroxy-9,10-secoandrosta-1,3,5(10)-triene-9,17-dione 4,5-dioxygenase: GEM_4079.
* Links 3-Hydroxy-5,9,17-trioxo-4,5:9,10-disecoandrosta-1(10),2-dien-4-oate and 3-[(3aS,4S,7aS)-7a-Methyl-1,5-dioxo-octahydro-1H-inden-4-yl]propanoate. 3-Hydroxy-5,9,17-trioxo-4,5:9,10-disecoandrosta-1(10),2-dien-4-oate + H2O <=> 3-[(3aS,4S,7aS)-7a-Methyl-1,5-dioxo-octahydro-1H-inden-4-yl]propanoate + (2Z,4Z)-2-Hydroxyhexa-2,4-dienoate (R09883, EC 3.7.1.17). Catalysed by 4,5:9,10-diseco-3-hydroxy-5,9,17-trioxoandrosta-1(10),2-diene-4-oate hydrolase: GEM_4115.
* 3-[(3aS,4S,7aS)-7a-Methyl-1,5-dioxo-octahydro-1H-inden-4-yl]propanoate <=> 3-[(3aS,4S,7aS)-7a-Methyl-1,5-dioxo-octahydro-1H-inden-4-yl]propanoyl-CoA. ATP + 3-[(3aS,4S,7aS)-7a-Methyl-1,5-dioxo-octahydro-1H-inden-4-yl]propanoate + CoA <=> AMP + Diphosphate + 3-[(3aS,4S,7aS)-7a-Methyl-1,5-dioxo-octahydro-1H-inden-4-yl]propanoyl-CoA (R10769, EC 6.2.1.41). Catalysed by HIP---CoA ligase: GEM_4013, GEM_4107.
* 3-[(3aS,4S,7aS)-7a-Methyl-1,5-dioxo-octahydro-1H-inden-4-yl]propanoyl-CoA <=> 3-[(3aS,4S,5R,7aS)-5-Hydroxy-7a-methyl-1-oxooctahydro-1H-inden-4-yl]propanoyl-CoA (R13475, EC 1.1.-.-). Catalysed by hydroxylacyl dehydrogenase: GEM_4091.
* Testosterone <=> Androstenedione. Testosterone + NADP+ <=> Androstenedione + NADPH + H+ (R01838, EC 1.1.1.51). Catalysed by 3(or 17)beta-hydroxysteroid dehydrogenase: GEM_4149.
* (S)-Lactaldehyde <=> (S)-Lactate. (S)-Lactaldehyde + NAD+ + H2O <=> (S)-Lactate + NADH + H+ (R01446, EC 1.2.1.22). Catalysed by lactaldehyde dehydrogenase / glycolaldehyde dehydrogenase: GEM_5813.
* 2,4-Diketo-3-deoxy-L-fuconate <=> (S)-Lactate. 2,4-Diketo-3-deoxy-L-fuconate + H2O <=> (S)-Lactate + Pyruvate (R10691, EC 3.7.1.26). Catalysed by 2,4-didehydro-3-deoxy-L-rhamnonate hydrolase: GEM_3405, GEM_5701.
* D-Mannonate <=> D-Fructuronate. D-Mannonate + NAD+ <=> D-Fructuronate + NADH + H+ (R02454, EC 1.1.1.57). Catalysed by fructuronate reductase: GEM_3239.
* 4-Hydroxyphenylacetate <=> 3,4-Dihydroxyphenylacetate. 4-Hydroxyphenylacetate + Oxygen + NADH + H+ <=> 3,4-Dihydroxyphenylacetate + NAD+ + H2O (R02698, EC 1.14.14.9). Catalysed by 4-hydroxyphenylacetate 3-monooxygenase: GEM_5625.
* N-Succinyl-LL-2,6-diaminoheptanedioate <=> LL-2,6-Diaminoheptanedioate. N-Succinyl-LL-2,6-diaminoheptanedioate + H2O <=> Succinate + LL-2,6-Diaminoheptanedioate (R02734, EC 3.5.1.18). Catalysed by succinyl-diaminopimelate desuccinylase: GEM_1409.
* LL-2,6-Diaminoheptanedioate <=> meso-2,6-Diaminoheptanedioate (R02735, EC 5.1.1.7). Catalysed by diaminopimelate epimerase: GEM_0357.
* meso-2,6-Diaminoheptanedioate <=> L-Lysine. meso-2,6-Diaminoheptanedioate <=> L-Lysine + CO2 (R00451, EC 4.1.1.20). Catalysed by diaminopimelate decarboxylase: GEM_3596.
* 4-Hydroxy-3-methoxy-benzaldehyde <=> Vanillate. 4-Hydroxy-3-methoxy-benzaldehyde + NAD+ + H2O <=> Vanillate + NADH + H+ (R05699, EC 1.2.1.67). Catalysed by vanillin dehydrogenase: GEM_5615.
* Vanillate <=> 3,4-Dihydroxybenzoate. Vanillate + Oxygen + NADH + H+ <=> 3,4-Dihydroxybenzoate + NAD+ + H2O + Formaldehyde (R05274, EC 1.14.13.82). Catalysed by vanillate monooxygenase: GEM_3253; vanillate monooxygenase ferredoxin subunit: GEM_3252.
* 2-Carboxy-2,5-dihydro-5-oxofuran-2-acetate <=> 3-Carboxy-cis,cis-muconate (R03307, EC 5.5.1.2). Catalysed by 3-carboxy-cis,cis-muconate cycloisomerase: GEM_5526.
* 2-Carboxy-2,5-dihydro-5-oxofuran-2-acetate <=> 2-Oxo-2,3-dihydrofuran-5-acetate. 2-Carboxy-2,5-dihydro-5-oxofuran-2-acetate <=> 2-Oxo-2,3-dihydrofuran-5-acetate + CO2 (R03470, EC 4.1.1.44). Catalysed by 4-carboxymuconolactone decarboxylase: GEM_1581, GEM_3322, GEM_4533, GEM_5098, GEM_5524.
* 3-Hydroxy-3-(4-methylpent-3-en-1-yl)glutaryl-CoA <=> 7-Methyl-3-oxo-6-octenoyl-CoA. 3-Hydroxy-3-(4-methylpent-3-en-1-yl)glutaryl-CoA <=> 7-Methyl-3-oxo-6-octenoyl-CoA + Acetate (R08090, EC 4.1.3.4). Catalysed by hydroxymethylglutaryl-CoA lyase: GEM_0481, GEM_1716.
* 7-Methyl-3-oxo-6-octenoyl-CoA <=> 5-Methylhex-4-enoyl-CoA + Acetyl-CoA. 7-Methyl-3-oxo-6-octenoyl-CoA + CoA <=> 5-Methylhex-4-enoyl-CoA + Acetyl-CoA (R08091, EC 2.3.1.16). Catalysed by acetyl-CoA acyltransferase: GEM_1523, GEM_4087, GEM_4093, GEM_4665, GEM_0722.
* (2E)-5-Methylhexa-2,4-dienoyl-CoA <=> 3-Hydroxy-5-methylhex-4-enoyl-CoA. (2E)-5-Methylhexa-2,4-dienoyl-CoA + H2O <=> 3-Hydroxy-5-methylhex-4-enoyl-CoA (R08093, EC 4.2.1.17). Catalysed by enoyl-CoA hydratase: GEM_2980; 3-hydroxyacyl-CoA dehydrogenase / enoyl-CoA hydratase / 3-hydroxybutyryl-CoA epimerase / enoyl-CoA isomerase: GEM_4690.
* 3-Hydroxy-5-methylhex-4-enoyl-CoA <=> 5-Methyl-3-oxo-4-hexenoyl-CoA. 3-Hydroxy-5-methylhex-4-enoyl-CoA + NAD+ <=> 5-Methyl-3-oxo-4-hexenoyl-CoA + NADH + H+ (R08094, EC 1.1.1.35). Catalysed by 3-hydroxyacyl-CoA dehydrogenase / enoyl-CoA hydratase / 3-hydroxybutyryl-CoA epimerase / enoyl-CoA isomerase: GEM_4690.
* 5-Methyl-3-oxo-4-hexenoyl-CoA <=> 3-Methylcrotonyl-CoA. 5-Methyl-3-oxo-4-hexenoyl-CoA + CoA <=> 3-Methylcrotonyl-CoA + Acetyl-CoA (R08095, EC 2.3.1.16). Catalysed by acetyl-CoA acyltransferase: GEM_1523, GEM_4087, GEM_4093, GEM_4665, GEM_0722.
* 4-Hydroxyphenylglyoxylate <=> 4-Hydroxybenzaldehyde. 4-Hydroxyphenylglyoxylate <=> 4-Hydroxybenzaldehyde + CO2 (R02672, EC 4.1.1.7). Catalysed by benzoylformate decarboxylase: GEM_0847.
* 2-Chloromaleylacetate <=> 2-Maleylacetate. 2-Chloromaleylacetate + NADH <=> 2-Maleylacetate + NAD+ + Cl- (R05355, EC 1.3.1.32). Catalysed by maleylacetate reductase: GEM_4965, GEM_5253.
* 2-Aminoethylphosphonate <=> Phosphonoacetaldehyde. 2-Aminoethylphosphonate + Pyruvate <=> Phosphonoacetaldehyde + L-Alanine (R04152, EC 2.6.1.37). Catalysed by 2-aminoethylphosphonate-pyruvate transaminase: GEM_0286, GEM_4497, GEM_5896.
* O-Phospho-L-serine <=> 3-Phosphonooxypyruvate. O-Phospho-L-serine + 2-Oxoglutarate <=> 3-Phosphonooxypyruvate + L-Glutamate (R04173, EC 2.6.1.52). Catalysed by phosphoserine aminotransferase: GEM_2478.
* 2,3,4,5-Tetrahydrodipicolinate <=> (2S,4S)-4-Hydroxy-2,3,4,5-tetrahydrodipicolinate. 2,3,4,5-Tetrahydrodipicolinate + NAD+ + H2O <=> (2S,4S)-4-Hydroxy-2,3,4,5-tetrahydrodipicolinate + NADH + H+ (R04198, EC 1.17.1.8). Catalysed by 4-hydroxy-tetrahydrodipicolinate reductase: GEM_2870, GEM_3661.
* 2,3,4,5-Tetrahydrodipicolinate <=> (2S,4S)-4-Hydroxy-2,3,4,5-tetrahydrodipicolinate. 2,3,4,5-Tetrahydrodipicolinate + NADP+ + H2O <=> (2S,4S)-4-Hydroxy-2,3,4,5-tetrahydrodipicolinate + NADPH + H+ (R04199, EC 1.17.1.8). Catalysed by 4-hydroxy-tetrahydrodipicolinate reductase: GEM_2870, GEM_3661.
* 3-Chloro-cis,cis-muconate <=> Protoanemonin. 3-Chloro-cis,cis-muconate <=> Protoanemonin + Hydrochloric acid + CO2 (R05390, EC 5.5.1.1). Catalysed by muconate cycloisomerase: GEM_4993.
* Protoanemonin <=> cis-Acetylacrylate. Protoanemonin + H2O <=> cis-Acetylacrylate (R05510, EC 3.1.1.45). Catalysed by carboxymethylenebutenolidase: GEM_4876.
* 2-Bromomaleylacetate <=> 2-Maleylacetate. 2-Bromomaleylacetate + NADH + H+ <=> 2-Maleylacetate + NAD+ + Bromide (R07781, EC 1.3.1.32). Catalysed by maleylacetate reductase: GEM_4965, GEM_5253.
* 2,3,4,5-Tetrahydrodipicolinate <=> N-Succinyl-2-L-amino-6-oxoheptanedioate. Succinyl-CoA + 2,3,4,5-Tetrahydrodipicolinate + H2O <=> CoA + N-Succinyl-2-L-amino-6-oxoheptanedioate (R04365, EC 2.3.1.117). Catalysed by 2,3,4,5-tetrahydropyridine-2,6-dicarboxylate N-succinyltransferase: GEM_1411.
* N-Succinyl-LL-2,6-diaminoheptanedioate <=> N-Succinyl-2-L-amino-6-oxoheptanedioate. N-Succinyl-LL-2,6-diaminoheptanedioate + 2-Oxoglutarate <=> N-Succinyl-2-L-amino-6-oxoheptanedioate + L-Glutamate (R04475, EC 2.6.1.17). Catalysed by acetylornithine/N-succinyldiaminopimelate aminotransferase: GEM_0939; N-succinyldiaminopimelate aminotransferase: GEM_1412.
* cis-4-Carboxymethylenebut-2-en-4-olide <=> 2-Maleylacetate. cis-4-Carboxymethylenebut-2-en-4-olide + H2O <=> 2-Maleylacetate (R03893, EC 3.1.1.45). Catalysed by carboxymethylenebutenolidase: GEM_4876.
* 3-Sulfocatechol <=> 2-Hydroxymuconate. 3-Sulfocatechol + Oxygen + H2O <=> 2-Hydroxymuconate + Sulfite (R07795, EC 1.13.11.2). Catalysed by catechol 2,3-dioxygenase: GEM_5406.
* Chloroacetaldehyde <=> Chloroacetic acid. Chloroacetaldehyde + NAD+ + H2O <=> Chloroacetic acid + NADH + H+ (R05286, EC 1.2.1.3). Catalysed by aldehyde dehydrogenase (NAD+): GEM_1012, GEM_1658, GEM_3210, GEM_4717, GEM_5254.
* Chloroacetic acid <=> Glycolate. Chloroacetic acid + H2O <=> Glycolate + Hydrochloric acid (R05287, EC 3.8.1.2, 3.8.1.3). Catalysed by 2-haloacid dehalogenase: GEM_1390, GEM_4587; haloacetate dehalogenase: GEM_0476.
* 4-Methylmuconolactone <=> 3-Methyl-cis,cis-hexadienedioate (R05300, EC 5.5.1.1). Catalysed by muconate cycloisomerase: GEM_4993.
* trans-3-Chloro-2-propene-1-ol <=> trans-3-Chloroallyl aldehyde. trans-3-Chloro-2-propene-1-ol + NAD+ <=> trans-3-Chloroallyl aldehyde + NADH + H+ (R05233, EC 1.1.1.1). Catalysed by alcohol dehydrogenase: GEM_1655, GEM_4746.
* trans-3-Chloroallyl aldehyde <=> trans-3-Chloroacrylic acid. trans-3-Chloroallyl aldehyde + H2O <=> trans-3-Chloroacrylic acid + 2 H+ (R05237, EC 1.2.1.3). Catalysed by aldehyde dehydrogenase (NAD+): GEM_1012, GEM_1658, GEM_3210, GEM_4717, GEM_5254.
* cis-3-Chloro-2-propene-1-ol <=> cis-3-Chloroallyl aldehyde. cis-3-Chloro-2-propene-1-ol + NAD+ <=> cis-3-Chloroallyl aldehyde + NADH + H+ (R05234, EC 1.1.1.1). Catalysed by alcohol dehydrogenase: GEM_1655, GEM_4746.
* cis-3-Chloroallyl aldehyde <=> cis-3-Chloroacrylic acid. cis-3-Chloroallyl aldehyde + H2O <=> cis-3-Chloroacrylic acid + 2 H+ (R05238, EC 1.2.1.3). Catalysed by aldehyde dehydrogenase (NAD+): GEM_1012, GEM_1658, GEM_3210, GEM_4717, GEM_5254.
* 2,4-Dichlorophenol <=> 3,5-Dichlorocatechol. 2,4-Dichlorophenol + Oxygen + NADPH + H+ <=> 3,5-Dichlorocatechol + NADP+ + H2O (R03997, EC 1.14.13.20). Catalysed by 2,4-dichlorophenol 6-monooxygenase: GEM_2096.
* 3-Vinylcatechol <=> 2-Hydroxy-6-oxoocta-2,4,7-trienoate. 3-Vinylcatechol + Oxygen <=> 2-Hydroxy-6-oxoocta-2,4,7-trienoate (R05404, EC 1.13.11.2). Catalysed by catechol 2,3-dioxygenase: GEM_5406.
* 2-Hydroxy-6-oxoocta-2,4,7-trienoate <=> 2-Hydroxy-2,4-pentadienoate + Acrylic acid. 2-Hydroxy-6-oxoocta-2,4,7-trienoate + H2O <=> 2-Hydroxy-2,4-pentadienoate + Acrylic acid (R05362, EC 3.7.1.9). Catalysed by 2-hydroxymuconate-semialdehyde hydrolase: GEM_5398.
* Phenylacetaldehyde <=> Phenylacetic acid. Phenylacetaldehyde + NAD+ + H2O <=> Phenylacetic acid + NADH + H+ (R02536, EC 1.2.1.39). Catalysed by phenylacetaldehyde dehydrogenase: GEM_3682, GEM_5083, GEM_5541.
* Benzoylacetyl-CoA <=> Benzoyl-CoA. Benzoylacetyl-CoA + CoA <=> Benzoyl-CoA + Acetyl-CoA (R05506, EC 2.3.1.16). Catalysed by acetyl-CoA acyltransferase: GEM_1523, GEM_4087, GEM_4093, GEM_4665, GEM_0722.
* 3-(3-Hydroxyphenyl)propanoic acid <=> 3-(2,3-Dihydroxyphenyl)propanoate. 3-(3-Hydroxyphenyl)propanoic acid + Oxygen + NADH + H+ <=> 3-(2,3-Dihydroxyphenyl)propanoate + H2O + NAD+ (R06786, EC 1.14.13.127). Catalysed by 3-(3-hydroxy-phenyl)propionate hydroxylase: GEM_2509, GEM_2711.
* Phenylpropanoate <=> cis-3-(Carboxy-ethyl)-3,5-cyclo-hexadiene-1,2-diol. Phenylpropanoate + Oxygen + NADH + H+ <=> cis-3-(Carboxy-ethyl)-3,5-cyclo-hexadiene-1,2-diol + NAD+ (R06782, EC 1.14.12.19). Catalysed by 3-phenylpropionate/trans-cinnamate dioxygenase ferredoxin reductase component: GEM_3775; 3-phenylpropionate/trans-cinnamate dioxygenase ferredoxin component: GEM_3763.
* 4-Chlorophenol <=> 4-Chlorocatechol. 4-Chlorophenol + Oxygen + NADPH + H+ <=> 4-Chlorocatechol + NADP+ + H2O (R05441, EC 1.14.13.20). Catalysed by 2,4-dichlorophenol 6-monooxygenase: GEM_2096.
* 4-Chlorocatechol <=> 3-Chloro-cis,cis-muconate. 4-Chlorocatechol + Oxygen <=> 3-Chloro-cis,cis-muconate (R04258, EC 1.13.11.1). Catalysed by catechol 1,2-dioxygenase: GEM_4994.
* 4-Chlorocatechol <=> 5-Chloro-2-hydroxymuconic semialdehyde. 4-Chlorocatechol + Oxygen <=> 5-Chloro-2-hydroxymuconic semialdehyde (R05406, EC 1.13.11.2). Catalysed by catechol 2,3-dioxygenase: GEM_5406.
* cis-2-Chloro-4-carboxymethylenebut-2-en-1,4-olide <=> 2-Chloromaleylacetate. cis-2-Chloro-4-carboxymethylenebut-2-en-1,4-olide + H2O <=> 2-Chloromaleylacetate (R05511, EC 3.1.1.45). Catalysed by carboxymethylenebutenolidase: GEM_4876.
* trans-4-Carboxymethylenebut-2-en-4-olide <=> 2-Maleylacetate. trans-4-Carboxymethylenebut-2-en-4-olide + H2O <=> 2-Maleylacetate (R06838, EC 3.1.1.45). Catalysed by carboxymethylenebutenolidase: GEM_4876.
* D-Mannonate <=> 2-Dehydro-3-deoxy-D-gluconate. D-Mannonate <=> 2-Dehydro-3-deoxy-D-gluconate + H2O (R05606, EC 4.2.1.8). Catalysed by mannonate dehydratase: GEM_3241.
* Ferulate <=> Feruloyl-CoA. Ferulate + CoA + ATP <=> Feruloyl-CoA + Products of ATP breakdown (R05744, EC 6.2.1.34). Catalysed by trans-feruloyl-CoA synthase: GEM_5616.
* N-Cyclohexylformamide <=> Cyclohexyl isocyanide. N-Cyclohexylformamide <=> Cyclohexyl isocyanide + H2O (R05771, EC 4.2.1.103). Catalysed by cyclohexyl-isocyanide hydratase: GEM_0778.
* 2,5-Dichloro-carboxymethylenebut-2-en-4-olide <=> 2,5-Dichloro-4-oxohex-2-enedioate. 2,5-Dichloro-carboxymethylenebut-2-en-4-olide + H2O <=> 2,5-Dichloro-4-oxohex-2-enedioate (R06835, EC 3.1.1.45). Catalysed by carboxymethylenebutenolidase: GEM_4876.
* 2,5-Dichloro-4-oxohex-2-enedioate <=> 2-Chloro-3-oxoadipate. 2,5-Dichloro-4-oxohex-2-enedioate + 2 NADH + 2 H+ <=> 2-Chloro-3-oxoadipate + Hydrochloric acid + 2 NAD+ (R06848, EC 1.3.1.32). Catalysed by maleylacetate reductase: GEM_4965, GEM_5253.
* 4-Hydroxyphenacyl alcohol <=> 4-Hydroxybenzoate. 4-Hydroxyphenacyl alcohol + Oxygen <=> 4-Hydroxybenzoate + Formate (R01305, EC 1.13.11.41). Catalysed by 2,4'-dihydroxyacetophenone dioxygenase: GEM_4316.
* 1-Hydroxymethylnaphthalene <=> 1-Naphthaldehyde. 1-Hydroxymethylnaphthalene + NAD+ <=> 1-Naphthaldehyde + NADH + H+ (R06917, EC 1.1.1.1). Catalysed by alcohol dehydrogenase: GEM_1655, GEM_4746.
* (2-Naphthyl)methanol <=> 2-Naphthaldehyde. (2-Naphthyl)methanol + NAD+ <=> 2-Naphthaldehyde + NADH + H+ (R06927, EC 1.1.1.1). Catalysed by alcohol dehydrogenase: GEM_1655, GEM_4746.
* 2-Phenylacetamide <=> Phenylacetic acid. 2-Phenylacetamide + H2O <=> Phenylacetic acid + Ammonia (R02540, EC 3.5.1.4). Catalysed by amidase: GEM_0184, GEM_3786.
* Phenylacetonitrile <=> Phenylacetic acid. Phenylacetonitrile + 2 H2O <=> Phenylacetic acid + Ammonia (R07855, EC 3.5.5.1). Catalysed by nitrilase: GEM_2822.
* alpha-Oxo-benzeneacetic acid <=> Benzaldehyde. alpha-Oxo-benzeneacetic acid <=> Benzaldehyde + CO2 (R01764, EC 4.1.1.7). Catalysed by benzoylformate decarboxylase: GEM_0847.
* Thiobenzamide <=> Thiobenzamide S-oxide. Thiobenzamide + Oxygen + NADPH + H+ <=> Thiobenzamide S-oxide + NADP+ + H2O (R07836, EC 1.14.13.-). Catalysed by monooxygenase: GEM_5096.
* Thiobenzamide S-oxide <=> Thiobenzamide S,S-dioxide. Thiobenzamide S-oxide + NADPH + H+ + Oxygen <=> Thiobenzamide S,S-dioxide + NADP+ + H2O (R07837, EC 1.14.13.-). Catalysed by monooxygenase: GEM_5096.
* Benzonitrile <=> Benzoate. Benzonitrile + 2 H2O <=> Benzoate + Ammonia (R05591, EC 3.5.5.1). Catalysed by nitrilase: GEM_2822.
* Benzamide <=> Benzoate. Benzamide + H2O <=> Benzoate + Ammonia (R05590, EC 3.5.1.4). Catalysed by amidase: GEM_0184, GEM_3786.
* Trinitrotoluene <=> 4-Hydroxylamino-2,6-dinitrotoluene. Trinitrotoluene + 2 NADPH + 2 H+ <=> 4-Hydroxylamino-2,6-dinitrotoluene + 2 NADP+ + H2O (R08014, EC 1.-.-.-). Catalysed by N-ethylmaleimide reductase: GEM_3307, GEM_4106, GEM_5506, GEM_5775, GEM_5801.
* Trinitrotoluene <=> 4-Hydroxylamino-2,6-dinitrotoluene. Trinitrotoluene + 2 NADH + 2 H+ <=> 4-Hydroxylamino-2,6-dinitrotoluene + 2 NAD+ + H2O (R08017, EC 1.-.-.-). Catalysed by N-ethylmaleimide reductase: GEM_3307, GEM_4106, GEM_5506, GEM_5775, GEM_5801.
* Trinitrotoluene <=> 2-Hydroxylamino-4,6-dinitrotoluene. Trinitrotoluene + 2 NADH + 2 H+ <=> 2-Hydroxylamino-4,6-dinitrotoluene + 2 NAD+ + H2O (R08042, EC 1.-.-.-). Catalysed by N-ethylmaleimide reductase: GEM_3307, GEM_4106, GEM_5506, GEM_5775, GEM_5801.
* 3-Fluorocatechol <=> 2-Fluoro-cis,cis-muconate. 3-Fluorocatechol + Oxygen <=> 2-Fluoro-cis,cis-muconate (R08114, EC 1.13.11.1). Catalysed by catechol 1,2-dioxygenase: GEM_4994.
* 5-Fluoromuconolactone <=> 2-Maleylacetate. 5-Fluoromuconolactone + H2O <=> 2-Maleylacetate + Hydrofluoric acid (R08120, EC 3.1.1.45). Catalysed by carboxymethylenebutenolidase: GEM_4876.
* 4-Fluorocatechol <=> 3-Fluoro-cis,cis-muconate. 4-Fluorocatechol + Oxygen <=> 3-Fluoro-cis,cis-muconate (R08115, EC 1.13.11.1). Catalysed by catechol 1,2-dioxygenase: GEM_4994.
* 3-Fluoro-cis,cis-muconate <=> 4-Fluoromuconolactone (R08116, EC 5.5.1.1). Catalysed by muconate cycloisomerase: GEM_4993.
* 4-Fluoromuconolactone <=> 2-Maleylacetate. 4-Fluoromuconolactone + H2O <=> 2-Maleylacetate + Hydrofluoric acid (R08121, EC 3.1.1.45). Catalysed by carboxymethylenebutenolidase: GEM_4876.
* L-Fucose <=> L-Fucono-1,5-lactone. L-Fucose + NAD+ <=> L-Fucono-1,5-lactone + NADH + H+ (R08926, EC 1.1.1.122). Catalysed by D-threo-aldose 1-dehydrogenase: GEM_4640, GEM_5773.
* L-Fucono-1,5-lactone <=> L-Fuconate. L-Fucono-1,5-lactone + H2O <=> L-Fuconate (R10689, EC 3.1.1.120). Catalysed by L-fucono-1,5-lactonase: GEM_3411.
* L-Fuconate <=> 2-Dehydro-3-deoxy-L-fuconate. L-Fuconate <=> 2-Dehydro-3-deoxy-L-fuconate + H2O (R03688, EC 4.2.1.68). Catalysed by L-fuconate dehydratase: GEM_3406.
* 2-Dehydro-3-deoxy-L-fuconate <=> 2,4-Diketo-3-deoxy-L-fuconate. 2-Dehydro-3-deoxy-L-fuconate + NAD+ <=> 2,4-Diketo-3-deoxy-L-fuconate + NADH + H+ (R10690, EC 1.1.1.434). Catalysed by 2-dehydro-3-deoxy-L-fuconate 4-dehydrogenase: GEM_3404.
* Tetrachlorocatechol <=> Tetrachloro-cis,cis-muconate. Tetrachlorocatechol + Oxygen <=> Tetrachloro-cis,cis-muconate (R09134, EC 1.13.11.1). Catalysed by catechol 1,2-dioxygenase: GEM_4994.
* 2,3,5-Trichlorodienelactone <=> 2,3,5-Trichloromaleylacetate. 2,3,5-Trichlorodienelactone + H2O <=> 2,3,5-Trichloromaleylacetate (R09136, EC 3.1.1.45). Catalysed by carboxymethylenebutenolidase: GEM_4876.
* 2,3,5-Trichloromaleylacetate <=> 2,4-Dichloro-3-oxoadipate. 2,3,5-Trichloromaleylacetate + 2 NADH + 2 H+ <=> 2,4-Dichloro-3-oxoadipate + 2 NAD+ + Hydrochloric acid (R09137, EC 1.3.1.32). Catalysed by maleylacetate reductase: GEM_4965, GEM_5253.
* 2,3,5-Trichloromaleylacetate <=> 2,4-Dichloro-3-oxoadipate. 2,3,5-Trichloromaleylacetate + 2 NADPH + 2 H+ <=> 2,4-Dichloro-3-oxoadipate + 2 NADP+ + Hydrochloric acid (R09138, EC 1.3.1.32). Catalysed by maleylacetate reductase: GEM_4965, GEM_5253.
* 3-Chloro-2-methyldienelactone <=> 3-Chloro-2-methylmaleylacetate. 3-Chloro-2-methyldienelactone + H2O <=> 3-Chloro-2-methylmaleylacetate (R09220, EC 3.1.1.45). Catalysed by carboxymethylenebutenolidase: GEM_4876.
* 2-Chloro-5-methyl-cis-dienelactone <=> 2-Chloro-5-methylmaleylacetate. 2-Chloro-5-methyl-cis-dienelactone + H2O <=> 2-Chloro-5-methylmaleylacetate (R09222, EC 3.1.1.45). Catalysed by carboxymethylenebutenolidase: GEM_4876.
* 2-Chloro-5-methylmaleylacetate <=> 5-Methylmaleylacetate. 2-Chloro-5-methylmaleylacetate + NADH + H+ <=> 5-Methylmaleylacetate + NAD+ + Hydrochloric acid (R09223, EC 1.3.1.32). Catalysed by maleylacetate reductase: GEM_4965, GEM_5253.
* 5-Methylmaleylacetate <=> 2-Methyl-3-oxoadipate. 5-Methylmaleylacetate + NADH + H+ <=> 2-Methyl-3-oxoadipate + NAD+ (R09224, EC 1.3.1.32). Catalysed by maleylacetate reductase: GEM_4965, GEM_5253.
* Ethanol <=> Acetaldehyde. Ethanol + Ubiquinone <=> Acetaldehyde + Ubiquinol (R09479, EC 1.1.5.5). Catalysed by alcohol dehydrogenase (quinone), cytochrome c subunit: GEM_4221, GEM_4395.
* Methanesulfonic acid <=> Sulfite. Methanesulfonic acid + NADH + H+ + Oxygen <=> Formaldehyde + NAD+ + Sulfite + H2O (R09513, EC 1.14.13.111). Catalysed by toluene monooxygenase electron transfer component: GEM_5810; methanesulfonate monooxygenase subunit alpha: GEM_5812; methanesulfonate monooxygenase subunit beta: GEM_5811.
* (R)-Lactate <=> Methylglyoxal. (R)-Lactate <=> Methylglyoxal + H2O (R09796, EC 4.2.1.130). Catalysed by D-lactate dehydratase / protein deglycase: GEM_5453.
* 1D-chiro-Inositol <=> 1-Keto-D-chiro-inositol. 1D-chiro-Inositol + NAD+ <=> 1-Keto-D-chiro-inositol + NADH + H+ (R09951, EC 1.1.1.369). Catalysed by myo-inositol 2-dehydrogenase / D-chiro-inositol 1-dehydrogenase: GEM_2002.
* Epiandrosterone <=> 5alpha-Androstane-3,17-dione. Epiandrosterone + NAD+ <=> 5alpha-Androstane-3,17-dione + NADH + H+ (R09956, EC 1.1.1.51). Catalysed by 3(or 17)beta-hydroxysteroid dehydrogenase: GEM_4149.
* Dehydroepiandrosterone <=> 5-Androstene-3,17-dione. Dehydroepiandrosterone + NAD+ <=> 5-Androstene-3,17-dione + NADH + H+ (R09957, EC 1.1.1.51). Catalysed by 3(or 17)beta-hydroxysteroid dehydrogenase: GEM_4149.
* 5-Androstene-3,17-dione <=> Androstenedione (R09955, EC 5.3.3.1). Catalysed by steroid Delta-isomerase: GEM_5661.
* Methanesulfonic acid <=> Sulfite. Methanesulfonic acid + Reduced FMN + Oxygen <=> FMN + Sulfite + H2O + Formaldehyde (R10206, EC 1.14.14.34, 1.14.14.5). Catalysed by FMN reductase: GEM_3274; alkanesulfonate monooxygenase: GEM_1867, GEM_4164, GEM_4364.
* beta-L-Fucopyranose <=> L-Fucono-1,5-lactone. beta-L-Fucopyranose + NADP+ <=> L-Fucono-1,5-lactone + NADPH + H+ (R13105, EC 1.1.1.435). Catalysed by L-fucose dehydrogenase: GEM_3407.
* 3,24-Dioxocholest-4-en-26-oyl-CoA <=> 3-Oxochol-4-en-24-oyl-CoA. 3,24-Dioxocholest-4-en-26-oyl-CoA + CoA <=> 3-Oxochol-4-en-24-oyl-CoA + Propanoyl-CoA (R13467, EC 2.3.1.16). Catalysed by acetyl-CoA acyltransferase: GEM_1523, GEM_4087, GEM_4093, GEM_4665, GEM_0722.
* 3,22-Dioxochol-4-en-24-oyl-CoA <=> 3-Oxopregnene-20-carboxyl-CoA. 3,22-Dioxochol-4-en-24-oyl-CoA + CoA <=> 3-Oxopregnene-20-carboxyl-CoA + Acetyl-CoA (R13471, EC 2.3.1.16). Catalysed by acetyl-CoA acyltransferase: GEM_1523, GEM_4087, GEM_4093, GEM_4665, GEM_0722.
* (2E)-3-[(3aS,4S,5R,7aS)-5-Hydroxy-7a-methyl-1-oxooctahydro-1H-inden-4-yl]prop-2-enoyl-CoA <=> 3-[(3aS,4S,5R,7aS)-5-Hydroxy-7a-methyl-1-oxooctahydro-1H-inden-4-yl]-3-hydroxypropanoyl-CoA. (2E)-3-[(3aS,4S,5R,7aS)-5-Hydroxy-7a-methyl-1-oxooctahydro-1H-inden-4-yl]prop-2-enoyl-CoA + H2O <=> 3-[(3aS,4S,5R,7aS)-5-Hydroxy-7a-methyl-1-oxooctahydro-1H-inden-4-yl]-3-hydroxypropanoyl-CoA (R13477, EC 4.2.1.-). Catalysed by enoyl-CoA hydratase: GEM_4092.
* 3-[(3aS,4S,5R,7aS)-5-Hydroxy-7a-methyl-1-oxooctahydro-1H-inden-4-yl]-3-oxopropanoyl-CoA <=> (3aS,4S,5R,7aS)-5-Hydroxy-7a-methyl-1-oxooctahydro-1H-indene-4-carboxyl-CoA + Acetyl-CoA. 3-[(3aS,4S,5R,7aS)-5-Hydroxy-7a-methyl-1-oxooctahydro-1H-inden-4-yl]-3-oxopropanoyl-CoA + CoA <=> (3aS,4S,5R,7aS)-5-Hydroxy-7a-methyl-1-oxooctahydro-1H-indene-4-carboxyl-CoA + Acetyl-CoA (R13479, EC 2.3.1.16). Catalysed by acetyl-CoA acyltransferase: GEM_1523, GEM_4087, GEM_4093, GEM_4665, GEM_0722.
* (3aS,4S,5R,7aS)-5-Hydroxy-7a-methyl-1-oxooctahydro-1H-indene-4-carboxyl-CoA <=> (7aS)-7a-Methyl-1,5-dioxo-2,3,5,6,7,7a-hexahydro-1H-indene-4-carboxyl-CoA (R13480). Catalysed by hydroxylacyl dehydrogenase: GEM_4091; acyl-CoA dehydrogenase: GEM_4083.
* (3R)-2-(2-carboxyethyl)-3-methyl-6-oxocyclohex-1-ene-1-carboxyl-CoA <=> 9-Carboxy-6-methyl-3,7-dioxononanoyl-CoA. (3R)-2-(2-carboxyethyl)-3-methyl-6-oxocyclohex-1-ene-1-carboxyl-CoA + H2O <=> 9-Carboxy-6-methyl-3,7-dioxononanoyl-CoA (R13482, EC 4.1.-.-). Catalysed by COCHEA-CoA hydrolase alpha subunit: GEM_4080; COCHEA-CoA hydrolase beta subunit: GEM_4081.
* 9-Carboxy-6-methyl-3,7-dioxononanoyl-CoA <=> 7-Carboxy-4-methyl-5-oxoheptanoyl-CoA. 9-Carboxy-6-methyl-3,7-dioxononanoyl-CoA + CoA <=> 7-Carboxy-4-methyl-5-oxoheptanoyl-CoA + Acetyl-CoA (R13483, EC 2.3.1.16). Catalysed by acetyl-CoA acyltransferase: GEM_1523, GEM_4087, GEM_4093, GEM_4665, GEM_0722.
* 4-Nitrobenzoate <=> 4-Hydroxylaminobenzoate. 4-Nitrobenzoate + 2 NADPH + 2 H+ <=> 4-Hydroxylaminobenzoate + 2 NADP+ + H2O (R13557, EC 1.7.1.-). Catalysed by 4-nitrobenzoate reductase: GEM_0392, GEM_3421.

[Other genes on the map]
* GEM_4659: L-carnitine dehydratase/bile acid-inducible protein F [K01796; EC 5.1.99.4]
* GEM_5710: L-carnitine dehydratase/bile acid-inducible protein F [K01796; EC 5.1.99.4]
* GEM_5885: RbsD or FucU transport [K02431; EC 5.1.3.29]
* GEM_1307: ferredoxin, 2Fe-2S type [K04755]
* GEM_5614: Enoyl-CoA hydratase/isomerase [K18383; EC 4.1.2.61]
* GEM_4089: Acyl-CoA dehydrogenase-like protein [K28221; EC 1.3.99.-]
* GEM_4090: Acyl-CoA dehydrogenase [K28222; EC 1.3.99.-]
* GEM_4088: short chain dehydrogenase [K28225; EC 1.1.-.-]
* GEM_4084: enoyl-CoA hydratase [K28227; EC 4.1.-.-]
* GEM_4085: acyl-CoA dehydrogenase domain protein [K28230; EC 1.3.99.-]
* GEM_4086: Butyryl-CoA dehydrogenase [K28231; EC 1.3.99.-]
* GEM_4082: enoyl-CoA hydratase [K28232; EC 4.2.1.-]

[Modules complete in this genome]
* Pentose phosphate pathway (Pentose phosphate cycle) (M00004)
* Pentose phosphate pathway, oxidative phase, glucose-6P => ribulose-5P (M00006)
* Pentose phosphate pathway, non-oxidative phase, fructose-6P => ribose-5P (M00007)
* Entner-Doudoroff pathway, glucose-6P => glyceraldehyde-3P + pyruvate (M00008)
* Assimilatory sulfate reduction, sulfate => H2S (M00176)
* Homoprotocatechuate degradation, homoprotocatechuate => 2-oxohept-3-enedioate (M00533)
* Benzene degradation, benzene => catechol (M00548)
* Assimilatory nitrate reduction, nitrate => ammonia (M00531)
* Anthranilate degradation, anthranilate => catechol (M00637)
* Catechol ortho-cleavage, catechol => 3-oxoadipate (M00568)
* Catechol meta-cleavage, catechol => acetyl-CoA / 4-methylcatechol => propanoyl-CoA (M00569)
* CAM (Crassulacean acid metabolism), dark (M00168)
* Methylcitrate cycle (M00982)
